Cardiolipin Biosynthesis CL(10:0/15:0/i-17:0/a-25:0) (SMP0178063)

Organism: Homo sapiens
Category: Metabolic

Reactions among these elements:
1. Dihydroxyacetone phosphate + NADH => Glycerol 3-phosphate + NAD; catalysed by Glycerol-3-phosphate dehydrogenase [NAD(+)], cytoplasmic (GPD1)
2. Decanoyl-CoA + Glycerol 3-phosphate => Coenzyme A + LysoPA(10:0/0:0); catalysed by Glycerol-3-phosphate acyltransferase (GPAM), glycerol-3-phosphate acyltransferase
3. LysoPA(10:0/0:0) + Pentadecanoyl-CoA => Coenzyme A + PA(10:0/15:0); catalysed by 1-Acyl-sn-glycerol-3-phosphate acyltransferase epsilon

Proteins:
Glycerol-3-phosphate dehydrogenase [NAD(+)], cytoplasmic (GPD1, P21695); 1-Acyl-sn-glycerol-3-phosphate acyltransferase epsilon (AGPAT5, Q9NUQ2); Phosphatidate cytidylyltransferase 2 (CDS2, O95674); CDP-diacylglycerol--glycerol-3-phosphate 3-phosphatidyltransferase, mitochondrial (PGS1, Q32NB8); Phosphatidylglycerophosphatase and protein-tyrosine phosphatase 1 (PTPMT1, Q8WUK0); Cardiolipin synthase (CRLS1, Q9UJA2); Glycerol-3-phosphate acyltransferase

Genes in the diagram:
GPAM

Metabolites:
CDP-DG(10:0/15:0); CDP-DG(i-17:0/a-25:0); Coenzyme A; Cytidine monophosphate; Cytidine triphosphate; Decanoyl-CoA; Dihydroxyacetone phosphate; Glycerol 3-phosphate; Hydrogen Ion; LysoPA(10:0/0:0); NAD; NADH; PA(10:0/15:0); Pentadecanoyl-CoA; PG(16:0/16:0); PGP(10:0/15:0); Phosphate; Pyrophosphate; Water

Description:
Cardiolipin (CL) is an important component of the inner mitochondrial membrane where it constitutes about 20% of the total lipid composition. It is essential for the optimal function of numerous enzymes that are involved in mitochondrial energy metabolism (Wikipedia). Cardiolipin biosynthesis occurs mainly in the mitochondria, but there also exists an alternative synthesis route for CDP-diacylglycerol that takes place in the endoplasmic reticulum. This second route may supplement this pathway. All membrane-localized enzymes are coloured dark green in the image. First, dihydroxyacetone phosphate (or glycerone phosphate) from glycolysis is used by the cytosolic enzyme glycerol-3-phosphate dehydrogenase [NAD(+)] to synthesize sn-glycerol 3-phosphate. Second, the mitochondrial outer membrane enzyme glycerol-3-phosphate acyltransferase esterifies an acyl-group to the sn-1 position of sn-glycerol 3-phosphate to form 1-acyl-sn-glycerol 3-phosphate (lysophosphatidic acid or LPA). Third, the enzyme 1-acyl-sn-glycerol-3-phosphate acyltransferase converts LPA into phosphatidic acid (PA or 1,2-diacyl-sn-glycerol 3-phosphate) by esterifying an acyl-group to the sn-2 position of the glycerol backbone. PA is then transferred to the inner mitochondrial membrane to continue cardiolipin synthesis. Fourth, magnesium-dependent phosphatidate cytidylyltransferase catalyzes the conversion of PA into CDP-diacylglycerol. Fifth, CDP-diacylglycerol--glycerol-3-phosphate 3-phosphatidyltransferase synthesizes phosphatidylglycerophosphate (PGP). Sixth, phosphatidylglycerophosphatase and protein-tyrosine phosphatase dephosphorylates PGP to form phosphatidylglycerol (PG). Last, cardiolipin synthase catalyzes the synthesis of cardiolipin by transferring a phosphatidyl group from a second CDP-diacylglycerol to PG. It requires a divalent metal cation cofactor.

References:
PMID 16678169, PMID 21173190, PMID 22409430, PMID 16460752, PMID 24549054, PMID 7772607, PMID 14702039, PMID 17974005